Model Exported from COBRA Toolbox (HaijiaoShi/BIM): Glycine and Serine Metabolism
Organism: an organism or community that the file does not name
6 reactions and 16 genes.
The model file names no subsystems; reactions are grouped by the subsystem or pathway that their identifiers have in BiGG, VMH, KEGG or MetaCyc, so a group may be only a fragment of its pathway.

1. 3-Phospho-D-glycerate:NAD+ 2-oxidoreductase, EC 1.1.1.95
   3-Phospho-D-glycerate + NAD+ => 3-Phosphonooxypyruvate + H+ + NADH  (cytosol)
   Genes: RTMO00769 or RTMO01865 or RTMO01320 or RTMO00568

2. 3-Phosphoserine:2-oxoglutarate aminotransferase, EC 2.6.1.52
   3-Phosphonooxypyruvate + L-Glutamate => 2-Oxoglutarate + phosphoserine  (cytosol)
   Genes: RTMO04186

3. O-phospho-L-serine phosphohydrolase, EC 3.1.3.3
   H2O + phosphoserine => H+ + Orthophosphate + L-Serine  (cytosol)
   Genes: RTMO03484

4. L-serine ammonia-lyase (No1), EC 4.3.1.15, 4.3.1.17, 4.3.1.19
   L-Serine + 0.037583 prot_AOT13_RS18860 => Ammonium + Pyruvate  (cytosol)
   Genes: RTMO03186 or RTMO00786 or RTMO03180 or RTMO03181 or RTMO02095 or RTMO05351

5. ATP:(R)-glycerate 2-phosphotransferase (No1), EC 2.7.1.165, 2.7.1.31
   pmet_GLYCK2 + 0.042839 prot_AOT13_RS03265 => 2-Phospho-D-glycerate + ADP  (cytosol)
   Genes: RTMO00724 or RTMO02852 or RTMO05107 or RTMO00257

6. ATP:(R)-glycerate 2-phosphotransferase (No2), EC 2.7.1.165, 2.7.1.31
   0.024119 prot_AOT13_RS04040 + pmet_GLYCK2 => 2-Phospho-D-glycerate + ADP  (cytosol)
   Genes: RTMO00724 or RTMO02852 or RTMO05107 or RTMO00257